A KEGG organism pathway
Organism: Pseudoalteromonas sp. JSTW (Prokaryotes > Bacteria > other Gammaproteobacteria > Pseudoalteromonas)
Genes are placed on KEGG's reference pathway by orthology. The organism may not use every step.
Only part of this genome's gene assignments is listed here.

[Genes]
  sbcB (GZH31_09610): exodeoxyribonuclease I [K01141; EC 3.1.11.1]
  ligA (GZH31_05945): DNA ligase (NAD+) [K01972; EC 6.5.1.2]
  dnaE (GZH31_05475): DNA polymerase III subunit alpha [K02337; EC 2.7.7.7]
  dnaN (GZH31_00010): DNA polymerase III subunit beta [K02338; EC 2.7.7.7]
  holA (GZH31_10410): DNA polymerase III subunit delta [K02340; EC 2.7.7.7]
  dnaX (GZH31_09915): DNA polymerase III subunit gamma/tau [K02343; EC 2.7.7.7]
  ssb (GZH31_14290): single-strand DNA-binding protein [K03111]
  mutS (GZH31_03335): DNA mismatch repair protein MutS [K03555]
  mutL (GZH31_15130): DNA mismatch repair protein MutL [K03572]
  mutH (GZH31_04250): DNA mismatch repair protein MutH [K03573]
  xseA (GZH31_03730): exodeoxyribonuclease VII large subunit [K03601; EC 3.1.11.6]
  xseB (GZH31_12450): exodeoxyribonuclease VII small subunit [K03602; EC 3.1.11.6]
  uvrD (GZH31_00715): ATP-dependent DNA helicase UvrD/PcrA/SRS2 [K03657; EC 5.6.2.4]
  recJ (GZH31_03855): single-stranded-DNA-specific exonuclease [K07462; EC 3.1.-.-]

The pathway described above: Mismatch repair - Pseudoalteromonas sp. JSTW
KEGG pathway psjs03430
Class: Genetic Information Processing > Replication and repair
